One subsystem of output_orthofinder_from_LF82 (PaulineGHG/aucomana), a genome-scale metabolic model of an organism or community that the file does not name: 3 reactions and 3 genes.

- aldehydo-D-arabinose 5-phosphate <-> D-ribulose 5-phosphate in the cytosol. Arabinose 5-phosphate isomerase, encoded by ECIAI1_3345.
- D-arabinofuranose 5-phosphate + phosphoenolpyruvate + H2O -> 3-deoxy-D-manno-octulosonate 8-phosphate + phosphate in the cytosol. 2-dehydro-3-deoxyphosphooctonate aldolase, encoded by ECIAI1_1236.
- 3-deoxy-D-manno-octulosonate 8-phosphate + H2O -> 3-deoxy-α-D-manno-2-octulosonate + phosphate in the cytosol. 3-deoxy-D-manno-octulosonate 8-phosphate phosphatase, encoded by ECIAI1_3346.

Genes: ECIAI1_3345, ECIAI1_3346, ECIAI1_1236

Subsystem: CMP-8-amino-3,8-dideoxy-D-manno-octulosonate biosynthesis